AGORA2 Escherichia coli KTE105: Glycerophospholipid metabolism (part 2 of 2)
Organism: Escherichia coli KTE105
206 reactions and 76 genes.

106. anteisoheptadecanoyl-phosphatidylserine decarboxylase, EC 4.1.1.65
   H+ + Phosphatidylserine (14-methyl-hexadecanoyl, anteiso-C17) -> CO2 + Phosphatidylethanolamine (14-methyl-hexadecanoyl, anteiso-C17)  (cytosol)
   Genes: WI7_RS01795

107. isotetradecanoyl-glycerol-3-phosphate O-acyltransferase, EC 2.3.1.15
   Glycerol 3-phosphate + H+ + fa1coa,Iso-C14:0 CoA Isotetradecanoyl-CoA -> 1-isotetradecanoyl-sn-glycerol 3-phosphate (12-methyl-tridecanoyl, iso-C14) + CoA  (cytosol)
   Genes: (WP_001272796.1 or WI7_RS02370) or (WI7_RS17540 and WI7_RS07375)

108. isotetradecanoyl-1-acylglycerol-3-phosphate O-acyltransferase, EC 2.3.1.51
   1-isotetradecanoyl-sn-glycerol 3-phosphate (12-methyl-tridecanoyl, iso-C14) + fa1coa,Iso-C14:0 CoA Isotetradecanoyl-CoA -> CoA + H+ + 1,2-diisotetradecanoyl-sn-glycerol 3-phosphate (12-methyl-tridecanoyl, iso-C14)  (cytosol)
   Genes: WI7_RS25045 or WP_000965722.1 or WP_001309817.1 or WI7_RS07560

109. isotetradecanoyl-phosphatidate cytidylyltransferase, EC 2.7.7.41
   CTP + H+ + 1,2-diisotetradecanoyl-sn-glycerol 3-phosphate (12-methyl-tridecanoyl, iso-C14) -> CDP-1,2-diisotetradecanoylglycerol (12-methyl-tridecanoyl, iso-C14) + Diphosphate  (cytosol)
   Genes: WI7_RS16175 or WP_000922446.1 or WI7_RS21915

110. isotetradecanoyl-CDPdiacylglycerolsn-glycerol-3-phosphate 3-phosphatidyltransferase, EC 2.7.8.5
   CDP-1,2-diisotetradecanoylglycerol (12-methyl-tridecanoyl, iso-C14) + Glycerol 3-phosphate -> CMP + H+ + Phosphatidylglycerophosphate (12-methyltridecanoyl, iso-C14)  (cytosol)
   Genes: WP_001160187.1 or WI7_RS13585 or WI7_RS16180

111. isotetradecanoyl-Phosphatidylglycerophosphate phosphohydrolase, EC 3.1.3.27
   H2O + Phosphatidylglycerophosphate (12-methyltridecanoyl, iso-C14) -> Phosphatidylglycerol (12-methyltridecanoyl, iso-C14) + phosphate  (cytosol)
   Genes: (WP_000154043.1 or WI7_RS20820) or (WI7_RS16550 or WP_001256552.1)

112. isotetradecanoyl-CDPdiacylglycerol-serine O-phosphatidyltransferase, EC 2.7.8.8
   CDP-1,2-diisotetradecanoylglycerol (12-methyl-tridecanoyl, iso-C14) + L-serine -> CMP + H+ + Phosphatidylserine (12-methyl-tridecanoyl, iso-C14)  (cytosol)
   Genes: WI7_RS09920

113. isotetradecanoyl-phosphatidylserine decarboxylase, EC 4.1.1.65
   H+ + Phosphatidylserine (12-methyl-tridecanoyl, iso-C14) -> CO2 + Phosphatidylethanolamine (12-methyl-tridecanoyl, iso-C14)  (cytosol)
   Genes: WI7_RS01795

114. isopentadecanoyl-glycerol-3-phosphate O-acyltransferase, EC 2.3.1.15
   Glycerol 3-phosphate + H+ + fa3coa,Iso-C15:0 CoA Isopentadecanoyl-CoA -> 1-isopentadecanoyl-sn-glycerol 3-phosphate (13-methyl-tetradecanoyl, iso-C15) + CoA  (cytosol)
   Genes: (WP_001272796.1 or WI7_RS02370) or (WI7_RS07375 and WI7_RS17540)

115. isopentadecanoyl-1-acylglycerol-3-phosphate O-acyltransferase, EC 2.3.1.51
   1-isopentadecanoyl-sn-glycerol 3-phosphate (13-methyl-tetradecanoyl, iso-C15) + fa3coa,Iso-C15:0 CoA Isopentadecanoyl-CoA -> CoA + H+ + 1,2-diisopentadecanoyl-sn-glycerol 3-phosphate (13-methyl-tetradecanoyl, iso-C15)  (cytosol)
   Genes: WP_001309817.1 or WI7_RS07560 or WI7_RS25045 or WP_000965722.1

116. isopentadecanoyl-phosphatidate cytidylyltransferase, EC 2.7.7.41
   CTP + H+ + 1,2-diisopentadecanoyl-sn-glycerol 3-phosphate (13-methyl-tetradecanoyl, iso-C15) -> CDP-1,2-diisopentadecanoylglycerol (13-methyl-tetradecanoyl, iso-C15) + Diphosphate  (cytosol)
   Genes: WI7_RS16175 or WI7_RS21915 or WP_000922446.1

117. isopentadecanoyl-CDPdiacylglycerolsn-glycerol-3-phosphate 3-phosphatidyltransferase, EC 2.7.8.5
   CDP-1,2-diisopentadecanoylglycerol (13-methyl-tetradecanoyl, iso-C15) + Glycerol 3-phosphate -> CMP + H+ + Phosphatidylglycerophosphate (13-methyltetradecanoyl, iso-C15)  (cytosol)
   Genes: WI7_RS16180 or WI7_RS13585 or WP_001160187.1

118. isopentadecanoyl-Phosphatidylglycerophosphate phosphohydrolase, EC 3.1.3.27
   H2O + Phosphatidylglycerophosphate (13-methyltetradecanoyl, iso-C15) -> Phosphatidylglycerol (13-methyltetradecanoyl, iso-C15) + phosphate  (cytosol)
   Genes: (WP_000154043.1 or WI7_RS20820) or (WP_001256552.1 or WI7_RS16550)

119. isopentadecanoyl-CDPdiacylglycerol-serine O-phosphatidyltransferase, EC 2.7.8.8
   CDP-1,2-diisopentadecanoylglycerol (13-methyl-tetradecanoyl, iso-C15) + L-serine -> CMP + H+ + Phosphatidylserine (13-methyl-tetradecanoyl, iso-C15)  (cytosol)
   Genes: WI7_RS09920

120. isopentadecanoyl-phosphatidylserine decarboxylase, EC 4.1.1.65
   H+ + Phosphatidylserine (13-methyl-tetradecanoyl, iso-C15) -> CO2 + Phosphatidylethanolamine (13-methyl-tetradecanoyl, iso-C15)  (cytosol)
   Genes: WI7_RS01795

121. isohexadecanoyl-glycerol-3-phosphate O-acyltransferase, EC 2.3.1.15
   Glycerol 3-phosphate + H+ + fa6coa,Iso-C16:0 CoA Isohexadecanoyl-CoA -> 1-isohexadecanoyl-sn-glycerol 3-phosphate (14-methyl-pentadecanoyl, iso-C16) + CoA  (cytosol)
   Genes: (WI7_RS02370 or WP_001272796.1) or (WI7_RS17540 and WI7_RS07375)

122. isohexadecanoyl-1-acylglycerol-3-phosphate O-acyltransferase, EC 2.3.1.51
   1-isohexadecanoyl-sn-glycerol 3-phosphate (14-methyl-pentadecanoyl, iso-C16) + fa6coa,Iso-C16:0 CoA Isohexadecanoyl-CoA -> CoA + H+ + 1,2-diisohexadecanoyl-sn-glycerol 3-phosphate (14-methyl-pentadecanoyl, iso-C16)  (cytosol)
   Genes: WP_000965722.1 or WI7_RS25045 or WI7_RS07560 or WP_001309817.1

123. isohexadecanoyl-phosphatidate cytidylyltransferase, EC 2.7.7.41
   CTP + H+ + 1,2-diisohexadecanoyl-sn-glycerol 3-phosphate (14-methyl-pentadecanoyl, iso-C16) -> CDP-1,2-diisohexadecanoylglycerol (14-methyl-pentadecanoyl, iso-C16) + Diphosphate  (cytosol)
   Genes: WI7_RS16175 or WP_000922446.1 or WI7_RS21915

124. isohexadecanoyl-CDPdiacylglycerolsn-glycerol-3-phosphate 3-phosphatidyltransferase, EC 2.7.8.5
   CDP-1,2-diisohexadecanoylglycerol (14-methyl-pentadecanoyl, iso-C16) + Glycerol 3-phosphate -> CMP + H+ + Phosphatidylglycerophosphate (14-methylpentadecanoyl, iso-C16)  (cytosol)
   Genes: WP_001160187.1 or WI7_RS16180 or WI7_RS13585

125. isohexadecanoyl-Phosphatidylglycerophosphate phosphohydrolase, EC 3.1.3.27
   H2O + Phosphatidylglycerophosphate (14-methylpentadecanoyl, iso-C16) -> Phosphatidylglycerol (14-methylpentadecanoyl, iso-C16) + phosphate  (cytosol)
   Genes: (WP_000154043.1 or WI7_RS20820) or (WI7_RS16550 or WP_001256552.1)

126. isohexadecanoyl-CDPdiacylglycerol-serine O-phosphatidyltransferase, EC 2.7.8.8
   CDP-1,2-diisohexadecanoylglycerol (14-methyl-pentadecanoyl, iso-C16) + L-serine -> CMP + H+ + Phosphatidylserine (14-methyl-pentadecanoyl, iso-C16)  (cytosol)
   Genes: WI7_RS09920

127. isohexadecanoyl-phosphatidylserine decarboxylase, EC 4.1.1.65
   H+ + Phosphatidylserine (14-methyl-pentadecanoyl, iso-C16) -> CO2 + Phosphatidylethanolamine (14-methyl-pentadecanoyl, iso-C16)  (cytosol)
   Genes: WI7_RS01795

128. isoheptadecanoyl-glycerol-3-phosphate O-acyltransferase, EC 2.3.1.15
   Glycerol 3-phosphate + fa11coa, Iso-C17:0 CoA Isoheptadecanoyl-CoA -> 1-isoheptadecanoyl-sn-glycerol 3-phosphate (15-methyl-hexadecanoyl, iso-C17) + CoA  (cytosol)
   Genes: (WI7_RS02370 or WP_001272796.1) or (WI7_RS17540 and WI7_RS07375)

129. isoheptadecanoyl-1-acylglycerol-3-phosphate O-acyltransferase, EC 2.3.1.51
   1-isoheptadecanoyl-sn-glycerol 3-phosphate (15-methyl-hexadecanoyl, iso-C17) + fa11coa, Iso-C17:0 CoA Isoheptadecanoyl-CoA -> CoA + 1,2-diisoheptadecanoyl-sn-glycerol 3-phosphate (15-methyl-hexadecanoyl, iso-C17)  (cytosol)
   Genes: WI7_RS07560 or WP_001309817.1 or WP_000965722.1 or WI7_RS25045

130. isoheptadecanoyl-phosphatidate cytidylyltransferase, EC 2.7.7.41
   CTP + H+ + 1,2-diisoheptadecanoyl-sn-glycerol 3-phosphate (15-methyl-hexadecanoyl, iso-C17) -> CDP-1,2-diisoheptadecanoylglycerol (15-methyl-hexadecanoyl, iso-C17) + Diphosphate  (cytosol)
   Genes: WI7_RS16175 or WP_000922446.1 or WI7_RS21915

131. isoheptadecanoyl-CDPdiacylglycerolsn-glycerol-3-phosphate 3-phosphatidyltransferase, EC 2.7.8.5
   CDP-1,2-diisoheptadecanoylglycerol (15-methyl-hexadecanoyl, iso-C17) + Glycerol 3-phosphate -> CMP + H+ + Phosphatidylglycerophosphate (15-methyl-hexadecanoyl, iso-C17)  (cytosol)
   Genes: WI7_RS13585 or WI7_RS16180 or WP_001160187.1

132. isoheptadecanoyl-Phosphatidylglycerophosphate phosphohydrolase, EC 3.1.3.27
   H2O + Phosphatidylglycerophosphate (15-methyl-hexadecanoyl, iso-C17) -> Phosphatidylglycerol (15-methyl-hexadecanoyl, iso-C17) + phosphate  (cytosol)
   Genes: (WP_000154043.1 or WI7_RS20820) or (WI7_RS16550 or WP_001256552.1)

133. isoheptadecanoyl-CDPdiacylglycerol-serine O-phosphatidyltransferase, EC 2.7.8.8
   CDP-1,2-diisoheptadecanoylglycerol (15-methyl-hexadecanoyl, iso-C17) + L-serine -> CMP + H+ + Phosphatidylserine (15-methyl-hexadecanoyl, iso-C17)  (cytosol)
   Genes: WI7_RS09920

134. isoheptadecanoyl-phosphatidylserine decarboxylase, EC 4.1.1.65
   H+ + Phosphatidylserine (15-methyl-hexadecanoyl, iso-C17) -> CO2 + Phosphatidylethanolamine (15-methyl-hexadecanoyl, iso-C17)  (cytosol)
   Genes: WI7_RS01795

135. Glycerol-3-Phosphate Dehydrogenase (NAD), EC 1.1.1.94
   Glycerol 3-phosphate + NAD+ <-> Dihydroxyacetone phosphate + H+ + NADH  (cytosol)
   Genes: WI7_RS04510 or WI7_RS04510

136. Alkaline Phosphatase, EC 3.1.3.1
   Dihydroxyacetone phosphate + H2O -> glycerone + phosphate  (cytosol)
   Genes: (WP_000814390.1 or WI7_RS20995) or WP_000114248.1

137. Acyl-CoA:glycerone-phosphate O-acyltransferase
   Acyl coenzyme A + Dihydroxyacetone phosphate <-> 1-acylglycerone 3-phosphate(2-) + CoA + H+  (cytosol)
   Genes: WP_001122787.1 or WI7_RS02540

138. glycerol-3-phosphate dehydrogenase (NADP), EC 1.1.1.94
   Glycerol 3-phosphate + NADP+ -> Dihydroxyacetone phosphate + H+ + NADPH  (cytosol)
   Genes: WI7_RS04510 or WI7_RS04510

139. glycerol-3-phosphate dehydrogenase (ubiquinone-8), EC 1.1.99.5
   Glycerol 3-phosphate + Ubiquinone-8 -> Dihydroxyacetone phosphate + Ubiquinol-8  (cytosol)
   Genes: WP_000448129.1

140. glycerol-3-phosphate dehydrogenase (menaquinone-8), EC 1.1.99.5
   Glycerol 3-phosphate + Menaquinone 8 -> Dihydroxyacetone phosphate + Menaquinol 8  (cytosol)
   Genes: WI7_RS05725 or ((WP_001209956.1 or WI7_RS11505) and WI7_RS11510)

141. glycerol-3-phosphate dehydrogenase (demethylmenaquinone-8), EC 1.1.99.5
   2-Demethylmenaquinone 8 + Glycerol 3-phosphate -> 2-Demethylmenaquinol 8 + Dihydroxyacetone phosphate  (cytosol)
   Genes: WI7_RS05725 or ((WP_001209956.1 or WI7_RS11505) and WI7_RS11510)

142. glycerol 3 phosphate dehydrogenase FAD irreversible
   FAD + Glycerol 3-phosphate -> Dihydroxyacetone phosphate + FADH2  (cytosol)
   Genes: (WP_001209956.1 or WI7_RS11505) or WI7_RS05725 or WI7_RS11510 or WP_000448129.1

143. Phosphatidylserine syntase (n-C14:0), EC 2.7.8.8
   CDP-1,2-ditetradecanoylglycerol + L-serine -> CMP + H+ + phosphatidylserine (ditetradecanoyl, n-C14:0)  (cytosol)
   Genes: WI7_RS09920

144. Phosphatidylserine decarboxylase (n-C14:0), EC 4.1.1.65
   H+ + phosphatidylserine (ditetradecanoyl, n-C14:0) -> CO2 + phosphatidylethanolamine (ditetradecanoyl, n-C14:0)  (cytosol)
   Genes: WI7_RS01795

145. N-Acyl-L-amino-acid amidohydrolase
   N-Acyl-L-amino acid + H2O <-> R total + H+ + L-2-Amino acid  (cytosol)
   Genes: WP_001277792.1

146. 6-carboxyhexanoate-CoA ligase, EC 6.2.1.14
   ATP + CoA + Pimelate -> AMP + Pimeloyl-CoA + Diphosphate  (cytosol)

147. diacylglycerol kinase (n-C12:0), EC 2.7.1.107
   1,2-Diacyl-sn-glycerol (didodecanoyl, n-C12:0) + ATP -> ADP + H+ + 1,2-didodecanoyl-sn-glycerol 3-phosphate  (cytosol)
   Genes: WP_000002913.1 or WI7_RS02365

148. diacylglycerol kinase (n-C14:0), EC 2.7.1.107
   1,2-Diacyl-sn-glycerol (ditetradecanoyl, n-C14:0) + ATP -> ADP + H+ + 1,2-ditetradecanoyl-sn-glycerol 3-phosphate  (cytosol)
   Genes: WI7_RS02365 or WP_000002913.1

149. diacylglycerol kinase (n-C14:1), EC 2.7.1.107
   1,2-Diacyl-sn-glycerol (ditetradec-7-enoyl, n-C14:1) + ATP -> ADP + H+ + 1,2-ditetradec-7-enoyl-sn-glycerol 3-phosphate  (cytosol)
   Genes: WP_000002913.1 or WI7_RS02365

150. diacylglycerol kinase (n-C16:0), EC 2.7.1.107
   1,2-Diacyl-sn-glycerol (dihexadecanoyl, n-C16:0) + ATP -> ADP + H+ + 1,2-dihexadecanoyl-sn-glycerol 3-phosphate  (cytosol)
   Genes: WI7_RS02365 or WP_000002913.1

151. diacylglycerol kinase (n-C16:1), EC 2.7.1.107
   1,2-Diacyl-sn-glycerol (dihexadec-9-enoyl, n-C16:1) + ATP -> ADP + H+ + 1,2-dihexadec-9-enoyl-sn-glycerol 3-phosphate  (cytosol)
   Genes: WI7_RS02365 or WP_000002913.1

152. diacylglycerol kinase (n-C18:0), EC 2.7.1.107
   1,2-Diacyl-sn-glycerol (dioctadecanoyl, n-C18:0) + ATP -> ADP + H+ + 1,2-dioctadecanoyl-sn-glycerol 3-phosphate  (cytosol)
   Genes: WI7_RS02365 or WP_000002913.1

153. diacylglycerol kinase (n-C18:1), EC 2.7.1.107
   1,2-Diacyl-sn-glycerol (dioctadec-11-enoyl, n-C18:1) + ATP -> ADP + H+ + 1,2-dioctadec-11-enoyl-sn-glycerol 3-phosphate  (cytosol)
   Genes: WI7_RS02365 or WP_000002913.1

154. Ethanolamine-Phosphate Cytidylyltransferase, EC 2.7.7.14
   (2-Aminoethyl)phosphonate + CTP + H+ -> CMP-2-aminoethylphosphonate + Diphosphate  (cytosol)
   Genes: WI7_RS19665

155. Glycerophosphodiester Phosphodiesterase (Glycerophosphocholine), EC 3.1.4.2, 3.1.4.46
   sn-Glycero-3-phosphocholine + H2O -> Choline + Glycerol 3-phosphate + H+  (cytosol)
   Genes: (WP_000779113.1 or WP_000073586.1 or WI7_RS05595) or WI7_RS11520

156. Choline dehydrogenase (NADP)
   Choline + NADP+ <-> betaine aldehyde + H+ + NADPH  (cytosol)
   Genes: WP_001362455.1 or WI7_RS16740 or WP_001058802.1 or WI7_RS21230 or WP_000645191.1 or WI7_RS04615 or WI7_RS15825 or WI7_RS01250

157. Phosphatidylcholine:Sterol O-Acyltransferase, EC 2.3.1.43
   cholesterol + Phosphatidylcholine -> lysophosphatidylcholine + cholesterol ester  (cytosol)
   Genes: WP_000118805.1 or WP_000524970.1 or WI7_RS19030

158. Lysolecithin 2,3-acylmutase
   2-Acyl-Sn-Glycero-3-Phosphocholine <-> lysophosphatidylcholine  (cytosol)
   Genes: WI7_RS06810 or WP_000071137.1

159. anteisoheptadecanoyl-Diacylglycerol kinase, EC 2.7.1.107
   1,2-Dianteisoheptadecanoyl-sn-glycerol + ATP -> ADP + H+ + 1,2-dianteisoheptadecanoyl-sn-glycerol 3-phosphate (14-methyl-hexadecanoyl, anteiso-C17)  (cytosol)
   Genes: WI7_RS02365 or WP_000002913.1

160. anteisopentadecanoyl-Diacylglycerol kinase, EC 2.7.1.107
   1,2-Dianteisopentadecanoyl-sn-glycerol + ATP -> ADP + H+ + 1,2-dianteisopentadecanoyl-sn-glycerol 3-phosphate (12-methyl-tetradecanoyl, anteiso-C15)  (cytosol)
   Genes: WI7_RS02365 or WP_000002913.1

161. isoheptadecanoyl-Diacylglycerol kinase, EC 2.7.1.107
   1,2-Diisoheptadecanoyl-sn-glycerol + ATP -> ADP + H+ + 1,2-diisoheptadecanoyl-sn-glycerol 3-phosphate (15-methyl-hexadecanoyl, iso-C17)  (cytosol)
   Genes: WP_000002913.1 or WI7_RS02365

162. isohexadecanoyl-Diacylglycerol kinase, EC 2.7.1.107
   1,2-Diisohexadecanoyl-sn-glycerol + ATP -> ADP + H+ + 1,2-diisohexadecanoyl-sn-glycerol 3-phosphate (14-methyl-pentadecanoyl, iso-C16)  (cytosol)
   Genes: WI7_RS02365 or WP_000002913.1

163. isopentadecanoyl-Diacylglycerol kinase, EC 2.7.1.107
   1,2-Diisopentadecanoyl-sn-glycerol + ATP -> ADP + H+ + 1,2-diisopentadecanoyl-sn-glycerol 3-phosphate (13-methyl-tetradecanoyl, iso-C15)  (cytosol)
   Genes: WP_000002913.1 or WI7_RS02365

164. isotetradecanoyl-Diacylglycerol kinase, EC 2.7.1.107
   1,2-Diisotetradecanoyl-sn-glycerol + ATP -> ADP + H+ + 1,2-diisotetradecanoyl-sn-glycerol 3-phosphate (12-methyl-tridecanoyl, iso-C14)  (cytosol)
   Genes: WI7_RS02365 or WP_000002913.1

165. Lysophospholipase L1 (2-acylglycerophosphoethanolamine, n-C12:0), EC 3.1.1.5
   1-Acyl-sn-glycero-3-phosphoethanolamine (n-C12:0) + H2O -> laurate + sn-Glycero-3-phosphoethanolamine + H+  (cytosol)
   Genes: WI7_RS03445 or WP_000487648.1

166. Glycerophosphodiester phosphodiesterase (Glycerophosphoethanolamine), EC 3.1.4.46
   sn-Glycero-3-phosphoethanolamine + H2O -> Ethanolamine + Glycerol 3-phosphate + H+  (cytosol)
   Genes: (WI7_RS05595 or WP_000073586.1 or WP_000779113.1) or WI7_RS11520

167. Lysophospholipase L1 (2-acylglycerophosphoethanolamine, n-C14:0), EC 3.1.1.5
   1-Acyl-sn-glycero-3-phosphoethanolamine (n-C14:0) + H2O -> sn-Glycero-3-phosphoethanolamine + H+ + tetradecanoate (n-C14:0)  (cytosol)
   Genes: WP_000487648.1 or WI7_RS03445

168. Lysophospholipase L1 (2-acylglycerophosphoethanolamine, n-C14:1), EC 3.1.1.5
   1-Acyl-sn-glycero-3-phosphoethanolamine (n-C14:1) + H2O -> sn-Glycero-3-phosphoethanolamine + H+ + tetradecenoate (n-C14:1)  (cytosol)
   Genes: WP_000487648.1 or WI7_RS03445

169. Lysophospholipase L1 (2-acylglycerophosphoethanolamine, n-C16:0), EC 3.1.1.5
   1-Acyl-sn-glycero-3-phosphoethanolamine (n-C16:0) + H2O -> sn-Glycero-3-phosphoethanolamine + H+ + Hexadecanoate (n-C16:0)  (cytosol)
   Genes: WI7_RS03445 or WP_000487648.1

170. Lysophospholipase L1 (2-acylglycerophosphoethanolamine, n-C16:1), EC 3.1.1.5
   1-Acyl-sn-glycero-3-phosphoethanolamine (n-C16:1) + H2O -> sn-Glycero-3-phosphoethanolamine + H+ + Hexadecenoate (n-C16:1)  (cytosol)
   Genes: WI7_RS03445 or WP_000487648.1

171. Lysophospholipase L1 (2-acylglycerophosphoethanolamine, n-C18:0), EC 3.1.1.5
   1-Acyl-sn-glycero-3-phosphoethanolamine (n-C18:0) + H2O -> sn-Glycero-3-phosphoethanolamine + H+ + octadecanoate (n-C18:0)  (cytosol)
   Genes: WI7_RS03445 or WP_000487648.1

172. Lysophospholipase L1 (2-acylglycerophosphoethanolamine, n-C18:1), EC 3.1.1.5
   1-Acyl-sn-glycero-3-phosphoethanolamine (n-C18:1) + H2O -> sn-Glycero-3-phosphoethanolamine + H+ + octadecenoate (n-C18:1)  (cytosol)
   Genes: WP_000487648.1 or WI7_RS03445

173. Lysophospholipase L1 (2-acylglycerophosphoglycerol, n-C12:0), EC 3.1.1.5
   1-Acyl-sn-glycero-3-phosphoglycerol (n-C12:0) + H2O -> laurate + Glycerophosphoglycerol + H+  (cytosol)
   Genes: WI7_RS03445 or WP_000487648.1

174. Glycerophosphodiester phosphodiesterase (Glycerophosphoglycerol), EC 3.1.4.46
   Glycerophosphoglycerol + H2O -> Glycerol 3-phosphate + Glycerol + H+  (cytosol)
   Genes: (WP_000779113.1 or WP_000073586.1 or WI7_RS05595) or WI7_RS11520

175. Lysophospholipase L1 (2-acylglycerophosphoglycerol, n-C14:0), EC 3.1.1.5
   1-Acyl-sn-glycero-3-phosphoglycerol (n-C14:0) + H2O -> Glycerophosphoglycerol + H+ + tetradecanoate (n-C14:0)  (cytosol)
   Genes: WI7_RS03445 or WP_000487648.1

176. Lysophospholipase L1 (2-acylglycerophosphoglycerol, n-C14:1), EC 3.1.1.5
   1-Acyl-sn-glycero-3-phosphoglycerol (n-C14:1) + H2O -> Glycerophosphoglycerol + H+ + tetradecenoate (n-C14:1)  (cytosol)
   Genes: WI7_RS03445 or WP_000487648.1

177. Lysophospholipase L1 (2-acylglycerophosphoglycerol, n-C16:0), EC 3.1.1.5
   1-Acyl-sn-glycero-3-phosphoglycerol (n-C16:0) + H2O -> Glycerophosphoglycerol + H+ + Hexadecanoate (n-C16:0)  (cytosol)
   Genes: WP_000487648.1 or WI7_RS03445

178. Lysophospholipase L1 (2-acylglycerophosphoglycerol, n-C16:1), EC 3.1.1.5
   1-Acyl-sn-glycero-3-phosphoglycerol (n-C16:1) + H2O -> Glycerophosphoglycerol + H+ + Hexadecenoate (n-C16:1)  (cytosol)
   Genes: WP_000487648.1 or WI7_RS03445

179. Lysophospholipase L1 (2-acylglycerophosphoglycerol, n-C18:0), EC 3.1.1.5
   1-Acyl-sn-glycero-3-phosphoglycerol (n-C18:0) + H2O -> Glycerophosphoglycerol + H+ + octadecanoate (n-C18:0)  (cytosol)
   Genes: WP_000487648.1 or WI7_RS03445

180. Lysophospholipase L1 (2-acylglycerophosphoglycerol, n-C18:1), EC 3.1.1.5
   1-Acyl-sn-glycero-3-phosphoglycerol (n-C18:1) + H2O -> Glycerophosphoglycerol + H+ + octadecenoate (n-C18:1)  (cytosol)
   Genes: WP_000487648.1 or WI7_RS03445

181. Lysophospholipase L2 (2-acylglycerophosphotidate, n-C12:0), EC 3.1.1.5
   2-dodecanoyl-sn-glycerol 3-phosphate + H2O -> laurate + Glycerol 3-phosphate + 2 H+  (cytosol)
   Genes: WI7_RS03445 or WP_000487648.1

182. Lysophospholipase L2 (2-acylglycerophosphotidate, n-C14:0), EC 3.1.1.5
   2-tetradecanoyl-sn-glycerol 3-phosphate + H2O -> Glycerol 3-phosphate + 2 H+ + tetradecanoate (n-C14:0)  (cytosol)
   Genes: WP_000487648.1 or WI7_RS03445

183. Lysophospholipase L2 (2-acylglycerophosphotidate, n-C14:1), EC 3.1.1.5
   2-tetradec-7-enoyl-sn-glycerol 3-phosphate + H2O -> Glycerol 3-phosphate + 2 H+ + tetradecenoate (n-C14:1)  (cytosol)
   Genes: WI7_RS03445 or WP_000487648.1

184. Lysophospholipase L2 (2-acylglycerophosphotidate, n-C16:0), EC 3.1.1.5
   2-hexadecanoyl-sn-glycerol 3-phosphate + H2O -> Glycerol 3-phosphate + 2 H+ + Hexadecanoate (n-C16:0)  (cytosol)
   Genes: WI7_RS03445 or WP_000487648.1

185. Lysophospholipase L2 (2-acylglycerophosphotidate, n-C16:1), EC 3.1.1.5
   2-hexadec-9-enoyl-sn-glycerol 3-phosphate + H2O -> Glycerol 3-phosphate + 2 H+ + Hexadecenoate (n-C16:1)  (cytosol)
   Genes: WP_000487648.1 or WI7_RS03445

186. Lysophospholipase L2 (2-acylglycerophosphotidate, n-C18:0), EC 3.1.1.5
   2-octadecanoyl-sn-glycerol 3-phosphate + H2O -> Glycerol 3-phosphate + 2 H+ + octadecanoate (n-C18:0)  (cytosol)
   Genes: WP_000487648.1 or WI7_RS03445

187. Lysophospholipase L2 (2-acylglycerophosphotidate, n-C18:1), EC 3.1.1.5
   2-octadec-11-enoyl-sn-glycerol 3-phosphate + H2O -> Glycerol 3-phosphate + 2 H+ + octadecenoate (n-C18:1)  (cytosol)
   Genes: WI7_RS03445 or WP_000487648.1

188. Lysophospholipase L2 (2-acylglycerophosphoethanolamine, n-C12:0), EC 3.1.1.5
   2-Acyl-sn-glycero-3-phosphoethanolamine (n-C12:0) + H2O -> laurate + sn-Glycero-3-phosphoethanolamine + H+  (cytosol)
   Genes: WP_000487648.1 or WI7_RS03445

189. Lysophospholipase L2 (2-acylglycerophosphoethanolamine, n-C14:0), EC 3.1.1.5
   2-Acyl-sn-glycero-3-phosphoethanolamine (n-C14:0) + H2O -> sn-Glycero-3-phosphoethanolamine + H+ + tetradecanoate (n-C14:0)  (cytosol)
   Genes: WP_000487648.1 or WI7_RS03445

190. Lysophospholipase L2 (2-acylglycerophosphoethanolamine, n-C14:1), EC 3.1.1.5
   2-Acyl-sn-glycero-3-phosphoethanolamine (n-C14:1) + H2O -> sn-Glycero-3-phosphoethanolamine + H+ + tetradecenoate (n-C14:1)  (cytosol)
   Genes: WI7_RS03445 or WP_000487648.1

191. Lysophospholipase L2 (2-acylglycerophosphoethanolamine, n-C16:0), EC 3.1.1.5
   2-Acyl-sn-glycero-3-phosphoethanolamine (n-C16:0) + H2O -> sn-Glycero-3-phosphoethanolamine + H+ + Hexadecanoate (n-C16:0)  (cytosol)
   Genes: WI7_RS03445 or WP_000487648.1

192. Lysophospholipase L2 (2-acylglycerophosphoethanolamine, n-C16:1), EC 3.1.1.5
   2-Acyl-sn-glycero-3-phosphoethanolamine (n-C16:1) + H2O -> sn-Glycero-3-phosphoethanolamine + H+ + Hexadecenoate (n-C16:1)  (cytosol)
   Genes: WI7_RS03445 or WP_000487648.1

193. Lysophospholipase L2 (2-acylglycerophosphoethanolamine, n-C18:0), EC 3.1.1.5
   2-Acyl-sn-glycero-3-phosphoethanolamine (n-C18:0) + H2O -> sn-Glycero-3-phosphoethanolamine + H+ + octadecanoate (n-C18:0)  (cytosol)
   Genes: WP_000487648.1 or WI7_RS03445

194. Lysophospholipase L2 (2-acylglycerophosphoethanolamine, n-C18:1), EC 3.1.1.5
   2-Acyl-sn-glycero-3-phosphoethanolamine (n-C18:1) + H2O -> sn-Glycero-3-phosphoethanolamine + H+ + octadecenoate (n-C18:1)  (cytosol)
   Genes: WI7_RS03445 or WP_000487648.1

195. Lysophospholipase L2 (2-acylglycerophosphoglycerol, n-C12:0), EC 3.1.1.5
   2-Acyl-sn-glycero-3-phosphoglycerol (n-C12:0) + H2O -> laurate + Glycerophosphoglycerol + H+  (cytosol)
   Genes: WP_000487648.1 or WI7_RS03445

196. Lysophospholipase L2 (2-acylglycerophosphoglycerol, n-C14:0), EC 3.1.1.5
   2-Acyl-sn-glycero-3-phosphoglycerol (n-C14:0) + H2O -> Glycerophosphoglycerol + H+ + tetradecanoate (n-C14:0)  (cytosol)
   Genes: WI7_RS03445 or WP_000487648.1

197. Lysophospholipase L2 (2-acylglycerophosphoglycerol, n-C14:1), EC 3.1.1.5
   2-Acyl-sn-glycero-3-phosphoglycerol (n-C14:1) + H2O -> Glycerophosphoglycerol + H+ + tetradecenoate (n-C14:1)  (cytosol)
   Genes: WP_000487648.1 or WI7_RS03445

198. Lysophospholipase L2 (2-acylglycerophosphoglycerol, n-C16:0), EC 3.1.1.5
   2-Acyl-sn-glycero-3-phosphoglycerol (n-C16:0) + H2O -> Glycerophosphoglycerol + H+ + Hexadecanoate (n-C16:0)  (cytosol)
   Genes: WI7_RS03445 or WP_000487648.1

199. Lysophospholipase L2 (2-acylglycerophosphoglycerol, n-C16:1), EC 3.1.1.5
   2-Acyl-sn-glycero-3-phosphoglycerol (n-C16:1) + H2O -> Glycerophosphoglycerol + H+ + Hexadecenoate (n-C16:1)  (cytosol)
   Genes: WP_000487648.1 or WI7_RS03445

200. Lysophospholipase L2 (2-acylglycerophosphoglycerol, n-C18:0), EC 3.1.1.5
   2-Acyl-sn-glycero-3-phosphoglycerol (n-C18:0) + H2O -> Glycerophosphoglycerol + H+ + octadecanoate (n-C18:0)  (cytosol)
   Genes: WP_000487648.1 or WI7_RS03445

201. Lysophospholipase L2 (2-acylglycerophosphoglycerol, n-C18:1), EC 3.1.1.5
   2-Acyl-sn-glycero-3-phosphoglycerol (n-C18:1) + H2O -> Glycerophosphoglycerol + H+ + octadecenoate (n-C18:1)  (cytosol)
   Genes: WI7_RS03445 or WP_000487648.1

202. Serine-phosphoethanolamine ethanolaminephosphohydrolase
   H2O + Serine phosphoethanolamine <-> O-phosphonatoethanaminium(1-) + H+ + L-serine  (cytosol)
   Genes: WI7_RS07495 or WI7_RS00520

203. Phosphoethanolamine Cytidyltransferase, EC 2.7.7.14
   CTP + O-phosphonatoethanaminium(1-) + H+ -> CDP-ethanolamine(1-) + Diphosphate  (cytosol)
   Genes: WI7_RS19665

204. Alkyl Acylglycerol Phosphoethanolamine Transferase
   1-alkyl 2-acylglycerol + CDP-ethanolamine(1-) + H+ -> 1-alkyl 2-acylglycerol 3-phosphoethanolamine + CMP + H2O  (cytosol)
   Genes: WI7_RS22335 or WP_000964122.1

205. S-Adenosyl-L-Methionine:Ethanolamine-Phosphate N-Methyltransferase, EC 2.1.1.103
   S-Adenosyl-L-methionine + O-phosphonatoethanaminium(1-) <-> N-methylethanolaminium phosphate(1-) + S-Adenosyl-L-homocysteine + H+  (cytosol)
   Genes: WP_000139072.1

206. CTP:N-methylethanolamine-phosphate cytidylyltransferase
   N-methylethanolaminium phosphate(1-) + CTP + H+ <-> CDP-N-methylethanolamine + Diphosphate  (cytosol)
   Genes: WP_000246141.1 or WI7_RS09180